Pathway: Biosynthesis of nucleotide sugars - Desulfomicrobium sp. ZS1
KEGG pathway desu01250
Organism: Desulfomicrobium sp. ZS1 (Prokaryotes > Bacteria > Thermodesulfobacteriota > Desulfomicrobium)
The steps and any description are KEGG's general ones. This genome's genes are matched to them by orthology.
Class: Pathway map

UDP-MurNAc biosynthesis, Fru-6P => UDP-MurNAc (module M00995, complete in this genome):
(1) D-Fructose 6-phosphate => D-Glucosamine 6-phosphate. L-Glutamine + D-Fructose 6-phosphate <=> L-Glutamate + D-Glucosamine 6-phosphate (R00768, EC 2.6.1.16). Catalysed by glutamine---fructose-6-phosphate transaminase (isomerizing): glmS (NLA06_14130).
(2) D-Glucosamine 6-phosphate => alpha-D-Glucosamine 1-phosphate. alpha-D-Glucosamine 1-phosphate <=> D-Glucosamine 6-phosphate (R02060, EC 5.4.2.10). Catalysed by phosphoglucosamine mutase: glmM (NLA06_11600).
(3) alpha-D-Glucosamine 1-phosphate => N-Acetyl-alpha-D-glucosamine 1-phosphate. Acetyl-CoA + alpha-D-Glucosamine 1-phosphate <=> CoA + N-Acetyl-alpha-D-glucosamine 1-phosphate (R05332, EC 2.3.1.157). Catalysed by bifunctional UDP-N-acetylglucosamine pyrophosphorylase / glucosamine-1-phosphate N-acetyltransferase: glmU (NLA06_16730).
(4) N-Acetyl-alpha-D-glucosamine 1-phosphate => UDP-N-acetyl-alpha-D-glucosamine. UTP + N-Acetyl-alpha-D-glucosamine 1-phosphate <=> Diphosphate + UDP-N-acetyl-alpha-D-glucosamine (R00416, EC 2.7.7.23). Catalysed by bifunctional UDP-N-acetylglucosamine pyrophosphorylase / glucosamine-1-phosphate N-acetyltransferase: glmU.
(5) UDP-N-acetyl-alpha-D-glucosamine => UDP-N-acetyl-3-(1-carboxyvinyl)-D-glucosamine. Phosphoenolpyruvate + UDP-N-acetyl-alpha-D-glucosamine <=> UDP-N-acetyl-3-(1-carboxyvinyl)-D-glucosamine + Orthophosphate (R00660, EC 2.5.1.7). Catalysed by UDP-N-acetylglucosamine 1-carboxyvinyltransferase: murA (NLA06_06310).
(6) UDP-N-acetyl-3-(1-carboxyvinyl)-D-glucosamine => UDP-N-acetylmuramate. UDP-N-acetylmuramate + NAD+ <=> UDP-N-acetyl-3-(1-carboxyvinyl)-D-glucosamine + NADH + H+ (R03191, EC 1.3.1.98). Catalysed by UDP-N-acetylmuramate dehydrogenase: murB (NLA06_15920). Alternatively: UDP-N-acetylmuramate + NADP+ <=> UDP-N-acetyl-3-(1-carboxyvinyl)-D-glucosamine + NADPH + H+ (R03192, EC 1.3.1.98). Catalysed by UDP-N-acetylmuramate dehydrogenase: murB.

ADP-LDmanHep biosynthesis, sedoheptulose-7P => ADP-LDmanHep (module M00064, complete in this genome):
(1) Sedoheptulose 7-phosphate <=> D-glycero-beta-D-manno-Heptose 7-phosphate (R05645, EC 5.3.1.28). Catalysed by D-sedoheptulose 7-phosphate isomerase: NLA06_10275.
(2) D-glycero-beta-D-manno-Heptose 7-phosphate => D-glycero-beta-D-manno-Heptose 1,7-bisphosphate. ATP + D-glycero-beta-D-manno-Heptose 7-phosphate <=> ADP + D-glycero-beta-D-manno-Heptose 1,7-bisphosphate (R05646, EC 2.7.1.167). Catalysed by D-glycero-beta-D-manno-heptose-7-phosphate kinase: rfaE1 (NLA06_15190).
(3) D-glycero-beta-D-manno-Heptose 1,7-bisphosphate => D-glycero-beta-D-manno-Heptose 1-phosphate. D-glycero-beta-D-manno-Heptose 1,7-bisphosphate + H2O <=> D-glycero-beta-D-manno-Heptose 1-phosphate + Orthophosphate (R05647, EC 3.1.3.82). Catalysed by D-glycero-D-manno-heptose 1,7-bisphosphate phosphatase: NLA06_12540.
(4) D-glycero-beta-D-manno-Heptose 1-phosphate => ADP-D-glycero-beta-D-manno-heptose. ATP + D-glycero-beta-D-manno-Heptose 1-phosphate <=> Diphosphate + ADP-D-glycero-beta-D-manno-heptose (R05644, EC 2.7.7.70). Catalysed by D-glycero-beta-D-manno-heptose 1-phosphate adenylyltransferase: rfaE2 (NLA06_15145).
(5) ADP-D-glycero-beta-D-manno-heptose <=> ADP-L-glycero-beta-D-manno-heptose (R05176, EC 5.1.3.20). Catalysed by ADP-L-glycero-D-manno-heptose 6-epimerase: rfaD (NLA06_17365).

CMP-KDO biosynthesis, ribulose-5P => CMP-KDO (module M00063, complete in this genome):
(1) D-Ribulose 5-phosphate => D-Arabinose 5-phosphate. D-Arabinose 5-phosphate <=> D-Ribulose 5-phosphate (R01530, EC 5.3.1.13). Catalysed by arabinose-5-phosphate isomerase: NLA06_04760, NLA06_16055.
(2) D-Arabinose 5-phosphate => 3-Deoxy-D-manno-octulosonate 8-phosphate. 3-Deoxy-D-manno-octulosonate 8-phosphate + Orthophosphate <=> Phosphoenolpyruvate + D-Arabinose 5-phosphate + H2O (R03254, EC 2.5.1.55). Catalysed by 2-dehydro-3-deoxyphosphooctonate aldolase (KDO 8-P synthase): kdsA (NLA06_04725), kdsA (NLA06_12170).
(3) 3-Deoxy-D-manno-octulosonate 8-phosphate => 3-Deoxy-D-manno-octulosonate. 3-Deoxy-D-manno-octulosonate 8-phosphate + H2O <=> 3-Deoxy-D-manno-octulosonate + Orthophosphate (R03350, EC 3.1.3.45). Catalysed by 3-deoxy-D-manno-octulosonate 8-phosphate phosphatase (KDO 8-P phosphatase): NLA06_12175.
(4) 3-Deoxy-D-manno-octulosonate => CMP-3-deoxy-D-manno-octulosonate. CTP + 3-Deoxy-D-manno-octulosonate <=> Diphosphate + CMP-3-deoxy-D-manno-octulosonate (R03351, EC 2.7.7.38). Catalysed by 3-deoxy-manno-octulosonate cytidylyltransferase (CMP-KDO synthetase): kdsB (NLA06_04720), kdsB (NLA06_12285).

dTDP-L-Rha biosynthesis, Glc-1P => dTDP-L-Rha (module M00793, complete in this genome):
(1) D-Glucose 1-phosphate => dTDP-glucose. dTTP + D-Glucose 1-phosphate <=> Diphosphate + dTDP-glucose (R02328, EC 2.7.7.24). Catalysed by glucose-1-phosphate thymidylyltransferase: rfbA (NLA06_15520).
(2) dTDP-glucose => dTDP-4-oxo-6-deoxy-D-glucose. dTDP-glucose <=> dTDP-4-oxo-6-deoxy-D-glucose + H2O (R06513, EC 4.2.1.46). Catalysed by dTDP-glucose 4,6-dehydratase: rfbB (NLA06_14380).
(3) dTDP-4-oxo-6-deoxy-D-glucose <=> dTDP-4-dehydro-beta-L-rhamnose (R06514, EC 5.1.3.13). Catalysed by dTDP-4-dehydrorhamnose 3,5-epimerase: NLA06_09380, rfbC (NLA06_16850).
(4) dTDP-4-dehydro-beta-L-rhamnose => dTDP-L-rhamnose. dTDP-L-rhamnose + NADP+ <=> dTDP-4-dehydro-beta-L-rhamnose + NADPH + H+ (R02777, EC 1.1.1.133). Catalysed by dTDP-4-dehydrorhamnose reductase: rfbD (NLA06_14375).

UDP-GalNAcA biosynthesis, UDP-GlcNAc => UDP-GalNAcA (module M01036, complete in this genome):
(1) UDP-N-acetyl-alpha-D-glucosamine => UDP-N-acetyl-2-amino-2-deoxy-D-glucuronate. UDP-N-acetyl-alpha-D-glucosamine + 2 NAD+ + H2O <=> UDP-N-acetyl-2-amino-2-deoxy-D-glucuronate + 2 NADH + 2 H+ (R00421, EC 1.1.1.136). Catalysed by UDP-N-acetyl-D-glucosamine/UDP-N-acetyl-D-galactosamine dehydrogenase: NLA06_15010.
(2) UDP-N-acetyl-2-amino-2-deoxy-D-glucuronate <=> UDP-N-acetyl-D-galactosaminuronic acid (R08706, EC 5.1.3.45). Catalysed by UDP-N-acetylglucosamine/UDP-N-acetyl-alpha-D-glucosaminouronate 4-epimerase: NLA06_06435.
(3) From the substrate of step 1: UDP-N-acetyl-alpha-D-glucosamine <=> UDP-N-acetyl-D-galactosamine (R00418, EC 5.1.3.7). Catalysed by UDP-N-acetylglucosamine/UDP-N-acetyl-alpha-D-glucosaminouronate 4-epimerase: NLA06_06435.
(4) UDP-N-acetyl-D-galactosamine => UDP-N-acetyl-D-galactosaminuronic acid. UDP-N-acetyl-D-galactosamine + 2 NAD+ + H2O <=> UDP-N-acetyl-D-galactosaminuronic acid + 2 NADH + 2 H+ (R06894, EC 1.1.1.-). Catalysed by UDP-N-acetyl-D-glucosamine/UDP-N-acetyl-D-galactosamine dehydrogenase: NLA06_15010.

UDP-Glc biosynthesis, Glc => UDP-Glc (module M00549, complete in this genome):
(1) alpha-D-Glucose => alpha-D-Glucose 6-phosphate. ATP + alpha-D-Glucose <=> ADP + alpha-D-Glucose 6-phosphate (R01786, EC 2.7.1.2). Catalysed by glucokinase: NLA06_10165.
(2) alpha-D-Glucose 6-phosphate => D-Glucose 1-phosphate. D-Glucose 1-phosphate <=> alpha-D-Glucose 6-phosphate (R00959, EC 5.4.2.2). Catalysed by phosphoglucomutase: pgm (NLA06_03920).
(3) D-Glucose 1-phosphate => UDP-glucose. UTP + D-Glucose 1-phosphate <=> Diphosphate + UDP-glucose (R00289, EC 2.7.7.9). Catalysed by UTP--glucose-1-phosphate uridylyltransferase: NLA06_07340, galU (NLA06_11595).

GDP-Man biosynthesis, Fru-6P => GDP-Man (module M01000, complete in this genome):
(1) D-Fructose 6-phosphate <=> D-Mannose 6-phosphate. D-Mannose 6-phosphate <=> D-Fructose 6-phosphate (R00772, EC 5.3.1.8). Catalysed by mannose-1-phosphate guanylyltransferase / mannose-6-phosphate isomerase: NLA06_08920.
(2) D-Mannose 6-phosphate <=> D-Mannose 1-phosphate (R01818, EC 5.4.2.8). Catalysed by phosphomannomutase: NLA06_01645.
(3) D-Mannose 1-phosphate => GDP-mannose. GTP + D-Mannose 1-phosphate <=> Diphosphate + GDP-mannose (R00885, EC 2.7.7.13). Catalysed by mannose-1-phosphate guanylyltransferase / mannose-6-phosphate isomerase: NLA06_08920.

GDP-L-Fuc biosynthesis, GDP-Man => GDP-L-Fuc (module M01016, complete in this genome):
(1) GDP-mannose => GDP-4-dehydro-6-deoxy-D-mannose. GDP-mannose <=> GDP-4-dehydro-6-deoxy-D-mannose + H2O (R00888, EC 4.2.1.47). Catalysed by GDPmannose 4,6-dehydratase: gmd (NLA06_12770), gmd (NLA06_16255).
(2) GDP-4-dehydro-6-deoxy-D-mannose => GDP-L-fucose. GDP-L-fucose + NADP+ <=> GDP-4-dehydro-6-deoxy-D-mannose + NADPH + H+ (R05692, EC 1.1.1.271). Catalysed by GDP-L-fucose synthase: NLA06_12765, NLA06_16260.

UDP-GlcA/GalA biosynthesis, UDP-Glc => UDP-GlcA => UDP-GalA (module M00999, complete in this genome):
(1) UDP-glucose => UDP-glucuronate. UDP-glucose + H2O + 2 NAD+ <=> UDP-glucuronate + 2 NADH + 2 H+ (R00286, EC 1.1.1.22). Catalysed by UDPglucose 6-dehydrogenase: NLA06_09240.
(2) UDP-glucuronate <=> UDP-D-galacturonate (R01385, EC 5.1.3.6). Catalysed by UDP-glucuronate 4-epimerase: NLA06_15170.

GDP-DDmanHep biosynthesis, sedoheptulose-7P => GDP-DDmanHep (module M01028, partly present):
(1) Sedoheptulose 7-phosphate <=> D-glycero-alpha-D-manno-Heptose 7-phosphate (R09769, EC 5.3.1.28). Catalysed by D-sedoheptulose 7-phosphate isomerase: NLA06_10275.
(2) D-glycero-alpha-D-manno-Heptose 7-phosphate => D-glycero-alpha-D-manno-Heptose 1,7-bisphosphate. Reaction R09770. No gene is listed for this step.
(3) D-glycero-alpha-D-manno-Heptose 1,7-bisphosphate => D-glycero-alpha-D-manno-Heptose 1-phosphate. D-glycero-alpha-D-manno-Heptose 1,7-bisphosphate + H2O <=> D-glycero-alpha-D-manno-Heptose 1-phosphate + Orthophosphate (R09771, EC 3.1.3.83). Catalysed by D-glycero-D-manno-heptose 1,7-bisphosphate phosphatase: NLA06_12540.
(4) D-glycero-alpha-D-manno-Heptose 1-phosphate => GDP-D-glycero-alpha-D-manno-heptose. Reaction R09772. No gene is listed for this step.

CDP-Abe biosynthesis, Glc-1P => CDP-Abe (module M01030, partly present):
(1) D-Glucose 1-phosphate => CDP-glucose. CTP + D-Glucose 1-phosphate <=> Diphosphate + CDP-glucose (R00956, EC 2.7.7.33). Catalysed by glucose-1-phosphate cytidylyltransferase: rfbF (NLA06_09395).
(2) CDP-glucose => CDP-4-dehydro-6-deoxy-D-glucose. CDP-glucose <=> CDP-4-dehydro-6-deoxy-D-glucose + H2O (R02426, EC 4.2.1.45). Catalysed by CDP-glucose 4,6-dehydratase: rfbG (NLA06_09390).
(3) CDP-4-dehydro-6-deoxy-D-glucose => CDP-4-dehydro-3,6-dideoxy-D-glucose. Reaction R03391 or R03392. No gene is listed for this step.
(4) CDP-4-dehydro-3,6-dideoxy-D-glucose => CDP-abequose. Reaction R08711. No gene is listed for this step.

Further reactions:
UDP-glucuronate => UDP-D-xylose. UDP-glucuronate <=> UDP-D-xylose + CO2 (R01384, EC 4.1.1.35). Catalysed by UDP-glucuronate decarboxylase: NLA06_12310.
UDP-N-acetyl-alpha-D-glucosamine <=> UDP-N-acetyl-D-mannosamine (R00420, EC 5.1.3.14). Catalysed by UDP-N-acetylglucosamine 2-epimerase (non-hydrolysing): wecB (NLA06_02190).
UDP-glucose <=> UDP-alpha-D-galactose (R00291, EC 5.1.3.2). Catalysed by UDP-glucose 4-epimerase: galE (NLA06_10495).
alpha-D-Glucose 6-phosphate <=> D-Fructose 6-phosphate (R13199, EC 5.3.1.9). Catalysed by glucose-6-phosphate isomerase: pgi (NLA06_14895).
D-Fructose => D-Fructose 6-phosphate. ATP + D-Fructose <=> ADP + D-Fructose 6-phosphate (R00760, EC 2.7.1.4). Catalysed by fructokinase: NLA06_14520.

Modules complete in this genome:
CMP-KDO biosynthesis, ribulose-5P => CMP-KDO (M00063)
ADP-LDmanHep biosynthesis, sedoheptulose-7P => ADP-LDmanHep (M00064)
UDP-Glc biosynthesis, Glc => UDP-Glc (M00549)
dTDP-L-Rha biosynthesis, Glc-1P => dTDP-L-Rha (M00793)
UDP-GlcNAc biosynthesis, prokaryotes, Fru-6P => UDP-GlcNAc (M00909)
UDP-MurNAc biosynthesis, Fru-6P => UDP-MurNAc (M00995)
GDP-L-Fuc biosynthesis, GDP-Man => GDP-L-Fuc (M01016)
UDP-GalNAcA biosynthesis, UDP-GlcNAc => UDP-GalNAcA (M01036)
UDP-GlcA/GalA biosynthesis, UDP-Glc => UDP-GlcA => UDP-GalA (M00999)
GDP-Man biosynthesis, Fru-6P => GDP-Man (M01000)
